487.3172 (emmamglass/ProbioticsAndWomensHealth): Chlorocyclohexane and chlorobenzene degradation
Organism: Neisseria meningitidis
5 reactions and 2 genes.
The model file names no subsystems; reactions are grouped by the subsystem or pathway that their identifiers have in BiGG, VMH, KEGG or MetaCyc, so a group may be only a fragment of its pathway.
Gene identifiers with a prefix, such as aua:M673_10040, appear to be sequence matches in KEGG and can belong to other species.

1. 4-carboxymethylenebut-2-en-4-olide lactonohydrolase, EC 3.1.1.45
   trans-4-Carboxymethylenebut-2-en-4-olide + H2O <-> Maleylacetate + H+  (cytosol)
   Genes: aua:M673_10040 or xba:C7S18_18470

2. 4-Carboxymethylenebut-2-en-4-olide lactonohydrolase, EC 3.1.1.45
   4-Carboxymethylenebut-2-en-4-olide + H2O <-> H+ + Maleylacetate  (cytosol)
   Genes: aua:M673_10040 or xba:C7S18_18470

3. 4-carboxymethylenebut-2-en-4-olide lactonohydrolase, EC 3.1.1.45
   2,5-Dichloro-carboxymethylenebut-2-en-4-olide + H2O -> 2,5-Dichloro-4-oxohex-2-enedioate + H+  (cytosol)
   Genes: aua:M673_10040 or xba:C7S18_18470

4. 2,3,5-trichlorodienelactone lactonohydrolase, EC 3.1.1.45
   2,3,5-Trichlorodienelactone + H2O -> 2,3,5-Trichloromaleylacetate + H+  (cytosol)
   Genes: aua:M673_10040 or xba:C7S18_18470

5. Protoanemonin lactonohydrolase, EC 3.1.1.45
   Protoanemonin + H2O <-> cis-Acetylacrylate + H+  (cytosol)
   Genes: aua:M673_10040 or xba:C7S18_18470

Genes: aua:M673_10040, xba:C7S18_18470